Glycerophospholipid metabolism in Gardnerella vaginalis
Subsystem of 2702.478 (emmamglass/bacterialvaginosis_interactions), a genome-scale metabolic model of Gardnerella vaginalis. It holds 7 reactions and 6 genes.
The model file names no subsystems; reactions are grouped by the subsystem or pathway that their identifiers have in BiGG, VMH, KEGG or MetaCyc, so a group may be only a fragment of its pathway.
Gene identifiers with a prefix, such as gvh:HMPREF9231_1244, appear to be sequence matches in KEGG and can belong to other species.

1. 1.1.1.8-RXN, EC 1.1.1.94
   Glycerol-3-phosphate + NAD <=> Glycerone-phosphate + NADH + H+  (cytosol)
   Genes: gvh:HMPREF9231_1244

2. Glycerol-3-Phosphate Dehydrogenase (Nad(P)+)-(Nadp), EC 1.1.1.94
   NADP + Glycerol-3-phosphate <=> NADPH + H+ + Glycerone-phosphate  (cytosol)
   Genes: gvh:HMPREF9231_1244

3. Phsophatidyl-L-serine carboxy-lyase, EC 4.1.1.65
   ps_BS + H+ <=> Phosphatidylethanolamine + CO2  (cytosol)
   Genes: tts:Ththe16_1193

4. CTP:phosphatidate cytidyltransferase, EC 2.7.7.41
   CTP + 1,2-diacyl-sn-glycerol 3-phosphate <=> PPi + CDP-diacylglycerol  (cytosol)
   Genes: gvg:HMPREF0421_20811

5. Cdp-Diacylglycerol:Phosphatidylglycerol 3-Phosphatidyltransferase, EC 2.7.8.-
   CDP-diacylglycerol + Phosphatidylglycerol <=> Cardiolipin + CMP + H+  (cytosol)
   Genes: gvg:HMPREF0421_20814

6. CDPdiacylglycerol:sn-glycerol-3-phosphate 3-phosphatidyltransferase, EC 2.7.8.5
   Glycerol-3-phosphate + CDP-diacylglycerol <=> Phosphatidylglycerophosphate + CMP + H+  (cytosol)
   Genes: gvh:HMPREF9231_0710 or gvg:HMPREF0421_20870

7. CTP:sn-glycerol-3-phosphate cytidylyltransferase, EC 2.7.7.39
   CTP + Glycerol-3-phosphate <=> CDPglycerol + PPi  (cytosol)